A KEGG organism pathway
Organism: Paramacrobiotus metropolitanus (Eukaryotes > Animals > other Ecdysozoa > Tardigrades)
Projected from a reference pathway through KEGG orthologs, so not all of it need apply to this organism.
Only part of this genome's gene assignments is listed here.

[Reaction sequence 1 (genes listed for only part of it)]
1) Glycerone phosphate <=> D-Glyceraldehyde 3-phosphate. D-Glyceraldehyde 3-phosphate <=> Glycerone phosphate (R01015, EC 5.3.1.1). Catalysed by triosephosphate isomerase (TIM): 129586989.
2) D-Glyceraldehyde 3-phosphate <=> 3-Phospho-D-glyceroyl phosphate. D-Glyceraldehyde 3-phosphate + Orthophosphate + NAD+ <=> 3-Phospho-D-glyceroyl phosphate + NADH + H+ (R01061, EC 1.2.1.12). Catalysed by glyceraldehyde 3-phosphate dehydrogenase (phosphorylating): 129591254.
3) 3-Phospho-D-glyceroyl phosphate <=> 3-Phospho-D-glycerate. ATP + 3-Phospho-D-glycerate <=> ADP + 3-Phospho-D-glyceroyl phosphate (R01512, EC 2.7.2.3). Catalysed by phosphoglycerate kinase: 129584844.
4) 3-Phospho-D-glycerate <=> 2-Phospho-D-glycerate. Reaction R01518.
5) 2-Phospho-D-glycerate <=> Phosphoenolpyruvate. 2-Phospho-D-glycerate <=> Phosphoenolpyruvate + H2O (R00658, EC 4.2.1.11). Catalysed by enolase 1/2/3: 129586951.
6) Phosphoenolpyruvate => Pyruvate. ATP + Pyruvate <=> ADP + Phosphoenolpyruvate (R00200, EC 2.7.1.40). Catalysed by pyruvate kinase: 129585136, 129597517.

[Reaction sequence 2]
1) D-Fructose 6-phosphate + D-Glyceraldehyde 3-phosphate <=> D-Erythrose 4-phosphate + D-Xylulose 5-phosphate (R01067, EC 2.2.1.1). Catalysed by transketolase: 129591375.
2) D-Erythrose 4-phosphate + D-Fructose 6-phosphate <=> Sedoheptulose 7-phosphate + D-Glyceraldehyde 3-phosphate. Sedoheptulose 7-phosphate + D-Glyceraldehyde 3-phosphate <=> D-Erythrose 4-phosphate + D-Fructose 6-phosphate (R08575, EC 2.2.1.2). Catalysed by transaldolase: 129586220.
3) Sedoheptulose 7-phosphate + D-Glyceraldehyde 3-phosphate <=> D-Ribose 5-phosphate + D-Xylulose 5-phosphate (R01641, EC 2.2.1.1). Catalysed by transketolase: 129591375.
4) D-Xylulose 5-phosphate <=> D-Ribulose 5-phosphate. D-Ribulose 5-phosphate <=> D-Xylulose 5-phosphate (R01529, EC 5.1.3.1). Catalysed by ribulose-phosphate 3-epimerase: 129588263.
5) D-Ribulose 5-phosphate <=> D-Ribose 5-phosphate. D-Ribose 5-phosphate <=> D-Ribulose 5-phosphate (R01056, EC 5.3.1.6). Catalysed by ribose 5-phosphate isomerase A: 129587590.

[Reaction sequence 3]
1) Oxaloacetate + Acetyl-CoA => Citrate. Citrate + CoA <=> Acetyl-CoA + H2O + Oxaloacetate (R00351, EC 2.3.3.1). Catalysed by citrate synthase: 129581866.
2) Citrate => Isocitrate. Citrate <=> cis-Aconitate + H2O (R01325, EC 4.2.1.3). Catalysed by aconitate hydratase: 129590319, 129601176. Then: Isocitrate <=> cis-Aconitate + H2O (R01900, EC 4.2.1.3). Catalysed by aconitate hydratase: 129590319, 129601176. Alternatively: Citrate <=> Isocitrate (R01324, EC 4.2.1.3). Catalysed by aconitate hydratase: 129590319, 129601176.
3) Isocitrate => 2-Oxoglutarate. Isocitrate + NADP+ <=> Oxalosuccinate + NADPH + H+ (R01899, EC 1.1.1.42). Catalysed by isocitrate dehydrogenase: 129594118. Then: Oxalosuccinate <=> 2-Oxoglutarate + CO2 (R00268, EC 1.1.1.42). Catalysed by isocitrate dehydrogenase: 129594118. Alternatively: Isocitrate + NADP+ <=> 2-Oxoglutarate + CO2 + NADPH + H+ (R00267, EC 1.1.1.42). Catalysed by isocitrate dehydrogenase: 129594118. Alternatively: Isocitrate + NAD+ <=> 2-Oxoglutarate + CO2 + NADH + H+ (R00709, EC 1.1.1.41). Catalysed by isocitrate dehydrogenase (NAD+): 129588555, 129594902, 129596009, 129599484.

[Reaction sequence 4]
1) 3-Phospho-D-glycerate <=> 3-Phosphonooxypyruvate. 3-Phospho-D-glycerate + NAD+ <=> 3-Phosphonooxypyruvate + NADH + H+ (R01513, EC 1.1.1.95). Catalysed by D-3-phosphoglycerate dehydrogenase / 2-oxoglutarate reductase: 129587531.
2) 3-Phosphonooxypyruvate <=> O-Phospho-L-serine. O-Phospho-L-serine + 2-Oxoglutarate <=> 3-Phosphonooxypyruvate + L-Glutamate (R04173, EC 2.6.1.52). Catalysed by phosphoserine aminotransferase: 129598513.
3) O-Phospho-L-serine => L-Serine. O-Phospho-L-serine + H2O <=> L-Serine + Orthophosphate (R00582, EC 3.1.3.3). Catalysed by phosphoserine phosphatase: 129601170.

[Reaction sequence 5 (genes listed for only part of it)]
1) Ammonia => Carbamoyl phosphate. Reaction R00149.
2) Carbamoyl phosphate + L-Ornithine => L-Citrulline. Reaction R01398.
3) L-Citrulline + L-Aspartate => N-(L-Arginino)succinate. ATP + L-Citrulline + L-Aspartate <=> AMP + Diphosphate + N-(L-Arginino)succinate (R01954, EC 6.3.4.5). Catalysed by argininosuccinate synthase: 129592697.
4) N-(L-Arginino)succinate => L-Arginine + Fumarate. N-(L-Arginino)succinate <=> Fumarate + L-Arginine (R01086, EC 4.3.2.1). Catalysed by argininosuccinate lyase: 129592677.
5) L-Arginine => L-Ornithine + Urea. L-Arginine + H2O <=> L-Ornithine + Urea (R00551, EC 3.5.3.1). Catalysed by arginase: 129587596.

[Further reactions]
* 3-Methyl-2-oxobutanoic acid <=> L-Valine. L-Valine + 2-Oxoglutarate <=> 3-Methyl-2-oxobutanoic acid + L-Glutamate (R01214, EC 2.6.1.42). Catalysed by branched-chain amino acid aminotransferase: 129583828.
* (S)-3-Methyl-2-oxopentanoic acid <=> L-Isoleucine. L-Isoleucine + 2-Oxoglutarate <=> (S)-3-Methyl-2-oxopentanoic acid + L-Glutamate (R02199, EC 2.6.1.42). Catalysed by branched-chain amino acid aminotransferase: 129583828.
* L-Homocysteine => L-Methionine. 5-Methyltetrahydrofolate + L-Homocysteine <=> Tetrahydrofolate + L-Methionine (R00946, EC 2.1.1.13). Catalysed by 5-methyltetrahydrofolate--homocysteine methyltransferase: 129585962.
* L-Threonine => 2-Oxobutanoate. L-Threonine <=> 2-Oxobutanoate + Ammonia (R00996, EC 4.3.1.19). Catalysed by threonine dehydratase: 129584068.
* D-Fructose 6-phosphate <=> D-Fructose 1,6-bisphosphate. ATP + D-Fructose 6-phosphate <=> ADP + D-Fructose 1,6-bisphosphate (R00756, EC 2.7.1.11). Catalysed by 6-phosphofructokinase 1: 129593401.
* D-Fructose 1,6-bisphosphate <=> D-Glyceraldehyde 3-phosphate. D-Fructose 1,6-bisphosphate <=> Glycerone phosphate + D-Glyceraldehyde 3-phosphate (R01068, EC 4.1.2.13). Catalysed by fructose-bisphosphate aldolase, class I: 129580818.
* (S)-1-Pyrroline-5-carboxylate => L-Proline. L-Proline + NADP+ <=> (S)-1-Pyrroline-5-carboxylate + NADPH + H+ (R01251, EC 1.5.1.2). Catalysed by pyrroline-5-carboxylate reductase: 129586299.
* Phenylpyruvate => L-Phenylalanine. L-Phenylalanine + 2-Oxoglutarate <=> Phenylpyruvate + L-Glutamate (R00694, EC 2.6.1.1). Catalysed by aspartate aminotransferase, cytoplasmic: 129591942; aspartate aminotransferase, mitochondrial: 129598368.
* 3-(4-Hydroxyphenyl)pyruvate => L-Tyrosine. L-Tyrosine + 2-Oxoglutarate <=> 3-(4-Hydroxyphenyl)pyruvate + L-Glutamate (R00734, EC 2.6.1.1). Catalysed by aspartate aminotransferase, cytoplasmic: 129591942; aspartate aminotransferase, mitochondrial: 129598368.
* O-Acetyl-L-serine + Hydrogen sulfide => L-Cysteine. O-Acetyl-L-serine + Hydrogen sulfide <=> L-Cysteine + Acetate (R00897, EC 2.5.1.47). Catalysed by cysteine synthase: 129592346.
* L-Serine + L-Homocysteine => L-Cystathionine. L-Serine + L-Homocysteine <=> L-Cystathionine + H2O (R01290, EC 4.2.1.22). Catalysed by cystathionine beta-synthase: 129595495.
* D-Ribose 5-phosphate => 5-Phospho-alpha-D-ribose 1-diphosphate. ATP + D-Ribose 5-phosphate <=> AMP + 5-Phospho-alpha-D-ribose 1-diphosphate (R01049, EC 2.7.6.1). Catalysed by ribose-phosphate pyrophosphokinase: 129584470.
* Pyruvate => Oxaloacetate. ATP + Pyruvate + HCO3- <=> ADP + Orthophosphate + Oxaloacetate (R00344, EC 6.4.1.1). Catalysed by pyruvate carboxylase: 129593572.
* L-Aspartate <=> Oxaloacetate. L-Aspartate + 2-Oxoglutarate <=> Oxaloacetate + L-Glutamate (R00355, EC 2.6.1.1). Catalysed by aspartate aminotransferase, cytoplasmic: 129591942; aspartate aminotransferase, mitochondrial: 129598368.
* L-Aspartate => L-Asparagine. ATP + L-Aspartate + L-Glutamine + H2O <=> AMP + Diphosphate + L-Asparagine + L-Glutamate (R00578, EC 6.3.5.4). Catalysed by asparagine synthase (glutamine-hydrolysing): 129584945, 129585113.
* L-Glutamate => L-Glutamine. ATP + L-Glutamate + Ammonia <=> ADP + Orthophosphate + L-Glutamine (R00253, EC 6.3.1.2). Catalysed by glutamine synthetase: 129584924, 129585111.
* L-Threonine <=> Glycine. L-Threonine <=> Glycine + Acetaldehyde (R00751, EC 4.1.2.48). Catalysed by threonine aldolase: 129587732.
* Glycine <=> L-Serine. 5,10-Methylenetetrahydrofolate + Glycine + H2O <=> Tetrahydrofolate + L-Serine (R00945, EC 2.1.2.1). Catalysed by glycine hydroxymethyltransferase: 129581388.
* L-Serine => Pyruvate. L-Serine <=> Pyruvate + Ammonia (R00220, EC 4.3.1.19). Catalysed by threonine dehydratase: 129584068.
* 2-Oxoglutarate <=> L-Glutamate. L-Alanine + 2-Oxoglutarate <=> Pyruvate + L-Glutamate (R00258, EC 2.6.1.2). Catalysed by alanine transaminase: 129580716, 129584534, 129589598.
* (S)-1-Pyrroline-5-carboxylate => L-Proline. L-Proline + NAD+ <=> (S)-1-Pyrroline-5-carboxylate + NADH + H+ (R01248, EC 1.5.1.2). Catalysed by pyrroline-5-carboxylate reductase: 129586299.
* O-Phospho-L-serine => L-Cysteine. O-Phospho-L-serine + Hydrogen sulfide <=> L-Cysteine + Orthophosphate (R07274, EC 2.5.1.47). Catalysed by cysteine synthase: 129592346.
* L-Phenylalanine => L-Tyrosine. Tetrahydrobiopterin + L-Phenylalanine + Oxygen <=> Dihydrobiopterin + L-Tyrosine + H2O (R01795, EC 1.14.16.1). Catalysed by phenylalanine-4-hydroxylase: 129585993, 129592972.
* L-Leucine <=> 4-Methyl-2-oxopentanoate. L-Leucine + 2-Oxoglutarate <=> 4-Methyl-2-oxopentanoate + L-Glutamate (R01090, EC 2.6.1.42). Catalysed by branched-chain amino acid aminotransferase: 129583828.

Name of this pathway: Biosynthesis of amino acids - Paramacrobiotus metropolitanus
KEGG pathway pmeo01230
Class: Pathway map

[Modules complete in this genome]
* Serine biosynthesis, glycerate-3P => serine (M00020)
* Citrate cycle, first carbon oxidation, oxaloacetate => 2-oxoglutarate (M00010)
* Glycolysis, core module involving three-carbon compounds (M00002)
* PRPP biosynthesis, ribose-5P => PRPP (M00005)
* Pentose phosphate pathway, non-oxidative phase, fructose-6P => ribose-5P (M00007)
